One subsystem of Aliivibrio_sp_A17_bc61_testmultiplegenomes (TheMEMOLab/SalmonMicrobialGenomeAtlas_SMGA), a genome-scale metabolic model of an organism or community that the file does not name: 8 reactions and 7 genes.

reaction | equation | compartment | EC | gene rule | PMID
Ferrochelatase, Cytosol | Fe2+ + Protoporphyrin => 2 H+ + Protoheme | cytosol | - | Aliivibrio_sp._A17_bc61__testmultiplegenomes.RAST.CDS.446 | -
glutamate-1-semialdehyde aminotransferase | L-Glutamate 1-semialdehyde <=> 5-Amino-4-oxopentanoate | cytosol | 5.4.3.8 | Aliivibrio_sp._A17_bc61__testmultiplegenomes.RAST.CDS.1888 | -
Porphobilinogen Synthase | 2 5-Amino-4-oxopentanoate => 2 H2O + H+ + Porphobilinogen | cytosol | 4.2.1.24 | Aliivibrio_sp._A17_bc61__testmultiplegenomes.RAST.CDS.2379 | -
Hydroxymethylbilane Synthase | H2O + 4 Porphobilinogen => Hydroxymethylbilane + 4 Ammonium | cytosol | 2.5.1.61, 4.3.1.8 | Aliivibrio_sp._A17_bc61__testmultiplegenomes.RAST.CDS.2391 | -
Uroporphyrinogen-Iii Synthase | Hydroxymethylbilane => H2O + Uroporphyrinogen III | cytosol | 4.2.1.75 | Aliivibrio_sp._A17_bc61__testmultiplegenomes.RAST.CDS.2390 | -
Uroporphyrinogen Decarboxylase (Uroporphyrinogen Iii) | 4 H+ + Uroporphyrinogen III => 4 CO2 + Coproporphyrinogen III | cytosol | 4.1.1.37 | Aliivibrio_sp._A17_bc61__testmultiplegenomes.RAST.CDS.2151 | -
Coproporphyrinogen Oxidase (O2 Required) | Coproporphyrinogen III + 2 H+ + O2 => 2 CO2 + 2 H2O + Protoporphyrinogen IX | cytosol | 1.3.3.3 | Aliivibrio_sp._A17_bc61__testmultiplegenomes.RAST.CDS.3576 | -
uroporphyrinogen decarboxylase (uroporphyrinogen I) | UroporphyrinogenI + 4 H+ => 4 CO2 + Coproporphyrinogen I | cytosol | - | Aliivibrio_sp._A17_bc61__testmultiplegenomes.RAST.CDS.2151 | -

Genes: Aliivibrio_sp._A17_bc61__testmultiplegenomes.RAST.CDS.3576, Aliivibrio_sp._A17_bc61__testmultiplegenomes.RAST.CDS.446, Aliivibrio_sp._A17_bc61__testmultiplegenomes.RAST.CDS.1888, Aliivibrio_sp._A17_bc61__testmultiplegenomes.RAST.CDS.2391, Aliivibrio_sp._A17_bc61__testmultiplegenomes.RAST.CDS.2379, Aliivibrio_sp._A17_bc61__testmultiplegenomes.RAST.CDS.2390, Aliivibrio_sp._A17_bc61__testmultiplegenomes.RAST.CDS.2151

Subsystem: Heme synthesis